Path2Models BMID000000142734: Glycine, serine and threonine metabolism
Organism: alpha proteobacterium HIMB5
23 reactions and 32 genes.
The model assigns no subsystems; reactions are grouped by the KEGG pathway of their KEGG reaction, so a group may be only a fragment of its pathway. Arrows are two-way because the pipeline did not curate directions.

1. 2-Phospho-D-glycerate 2,3-phosphomutase, EC 5.4.2.1, 5.4.2.4
   3-phospho-D-glycerate <=> 2-phospho-D-glycerate  (intracellular)
   Genes: HIMB5_00000630

2. ATP:(R)-glycerate 3-phosphotransferase, EC 2.7.1.31
   H(+) + 3-phospho-D-glycerate + ADP <=> D-glycerate + ATP  (intracellular)
   Genes: HIMB5_00002310

3. N,N-dimethylglycine:electron-transfer flavoprotein oxidoreductase (demethylating), EC 1.5.8.4
   H2O + Electron-transferring flavoprotein + N,N-dimethylglycine zwitterion <=> a reduced electron-transfer flavoprotein + sarcosine + formaldehyde  (intracellular)
   Genes: HIMB5_00008670 or HIMB5_00008920

4. sarcosine:electron-transfer flavoprotein oxidoreductase (demethylating), EC 1.5.8.3
   H2O + Electron-transferring flavoprotein + sarcosine <=> a reduced electron-transfer flavoprotein + glycine + formaldehyde  (intracellular)
   Genes: HIMB5_00007220 or HIMB5_00007230 or HIMB5_00007240 or HIMB5_00007250 or HIMB5_00009220 or HIMB5_00009230 or HIMB5_00009240 or HIMB5_00009250

5. sarcosine:oxygen oxidoreductase (demethylating), EC 1.5.3.1
   H2O + sarcosine + dioxygen <=> hydrogen peroxide + glycine + formaldehyde  (intracellular)
   Genes: HIMB5_00007220 or HIMB5_00007230 or HIMB5_00007240 or HIMB5_00007250 or HIMB5_00009220 or HIMB5_00009230 or HIMB5_00009240 or HIMB5_00009250

6. L-Allothreonine acetaldehyde-lyase, EC 4.1.2.48, 4.1.2.49, 4.1.2.5
   glycine + acetaldehyde <=> L-allothreonine zwitterion  (intracellular)
   Genes: HIMB5_00002730

7. L-Arginine:glycine amidinotransferase, EC 2.1.4.1
   L-ornithinium(1+) + guanidinoacetic acid zwitterion <=> glycine + L-argininium(1+)  (intracellular)
   Genes: HIMB5_00002720

8. 5,10-Methylenetetrahydrofolate:glycine hydroxymethyltransferase, EC 2.1.2.1
   (6R)-5,10-methylenetetrahydrofolate + H2O + glycine <=> L-serine + (6S)-5,6,7,8-tetrahydrofolate  (intracellular)
   Genes: HIMB5_00007060 or HIMB5_00000090 or HIMB5_00002520 or HIMB5_00004450 or HIMB5_00009100 or HIMB5_00009420

9. CDP-diacylglycerol:L-serine 3-phosphatidyltransferase, EC 2.7.8.8
   H(+) + CMP + 3-sn-phosphatidyl-L-serine <=> a CDP-diacylglycerol + L-serine  (intracellular)
   Genes: HIMB5_00002370

10. L-serine hydro-lyase [adding 1-C-(indol-3-yl)glycerol 3-phosphate; L-tryptophan and glyceraldehyde-3-phosphate-forming], EC 4.2.1.20
   H2O + D-glyceraldehyde 3-phosphate + L-tryptophan zwitterion <=> L-serine + (1S,2R)-1-C-(indol-3-yl)glycerol 3-phosphate(2-)  (intracellular)
   Genes: HIMB5_00011720 or HIMB5_00011730

11. L-Serine:glyoxylate aminotransferase, EC 2.6.1.45
   L-serine + glyoxylate <=> glycine + 3-hydroxypyruvate  (intracellular)
   Genes: HIMB5_00007060

12. L-threonine acetaldehyde-lyase (glycine-forming), EC 4.1.2.48, 4.1.2.5
   glycine + acetaldehyde <=> L-threonine zwitterion  (intracellular)
   Genes: HIMB5_00002730

13. O-phospho-L-homoserine phosphate-lyase (adding water;L-threonine-forming), EC 4.2.3.1, 4.2.99.2
   O-phosphonato-L-homoserine(2-) + H2O <=> L-threonine zwitterion + phosphate  (intracellular)
   Genes: HIMB5_00001230

14. glycine:lipoylprotein oxidoreductase (decarboxylating and acceptor-aminomethylating), EC 1.4.4.2
   CO(2) + S(8)-aminomethyldihydrolipoylprotein <=> glycine + lipoylprotein  (intracellular)
   Genes: HIMB5_00002540

15. dihydrolipoylprotein:NAD+ oxidoreductase, EC 1.8.1.4
   H(+) + NADH(2-) + lipoylprotein <=> dihydrolipoylprotein + NAD(+)  (intracellular)
   Genes: HIMB5_00000210

16. S-aminomethyldihydrolipoylprotein:(6S)-tetrahydrofolate aminomethyltransferase (ammonia-forming), EC 2.1.2.10
   NH4(+) + dihydrolipoylprotein + (6R)-5,10-methylenetetrahydrofolate <=> (6S)-5,6,7,8-tetrahydrofolate + S(8)-aminomethyldihydrolipoylprotein  (intracellular)
   Genes: HIMB5_00000090 or HIMB5_00002520 or HIMB5_00004450 or HIMB5_00009100 or HIMB5_00009420 or HIMB5_00007060

17. L-Homoserine:NAD+ oxidoreductase, EC 1.1.1.3
   H(+) + NADH(2-) + L-aspartate 4-semialdehyde <=> L-homoserine zwitterion + NAD(+)  (intracellular)
   Genes: HIMB5_00006830

18. ATP:L-homoserine O-phosphotransferase, EC 2.7.1.39
   H(+) + O-phosphonato-L-homoserine(2-) + ADP <=> ATP + L-homoserine zwitterion  (intracellular)
   Genes: HIMB5_00001260

19. L-homoserine:NADP+ oxidoreductase, EC 1.1.1.3
   H(+) + L-aspartate 4-semialdehyde + NADPH <=> L-homoserine zwitterion + NADP(+)  (intracellular)
   Genes: HIMB5_00006830

20. L-Aspartate-4-semialdehyde:NADP+ oxidoreductase (phosphorylating), EC 1.2.1.11
   H(+) + 4-phosphonato-L-aspartic acid(2-) + NADPH <=> L-aspartate 4-semialdehyde + NADP(+) + phosphate  (intracellular)
   Genes: HIMB5_00000100

21. Creatine amidinohydrolase, EC 3.5.3.3
   H2O + creatine zwitterion <=> urea + sarcosine  (intracellular)
   Genes: HIMB5_00002710

22. ATP:L-aspartate 4-phosphotransferase, EC 2.7.2.4
   ATP + L-aspartate(1-) <=> 4-phosphonato-L-aspartic acid(2-) + ADP  (intracellular)
   Genes: HIMB5_00011450

23. R09800, EC 4.2.1.108
   H2O + ectoine zwitterion <=> N-alpha-Acetyl-L-2,4-diaminobutyrate  (intracellular)
   Genes: HIMB5_00009770